One subsystem of AGORA2 Streptococcus agalactiae ZQ0910, a genome-scale metabolic model of Streptococcus agalactiae ZQ0910, version 2.01: 5 reactions and 10 genes.

1. acetolactate decarboxylase, EC 4.1.1.5
   (S)-2-Acetolactate + proton → (R)-Acetoin + Carbon dioxide  (cytosol)
   Genes: WP_000005475.1 or WY5_RS116110

2. acetoin dehydrogenase complex, EC 2.3.1.190
   (R)-Acetoin + Coenzyme A + Nicotinamide adenine dinucleotide ⇌ Acetaldehyde + Acetyl-CoA + proton + Nicotinamide adenine dinucleotide - reduced  (cytosol)
   Genes: WY5_RS114785 and WY5_RS114790 and WY5_RS114775 and WY5_RS114780

3. R R butanediol dehydrogenase, EC 1.1.1.4
   R R 2 3 Butanediol + Nicotinamide adenine dinucleotide ⇌ (R)-Acetoin + proton + Nicotinamide adenine dinucleotide - reduced  (cytosol)
   Genes: WY5_RS113260

4. acetoacetyl-CoA reductase reversible
   Acetoacetyl-CoA + proton + Nicotinamide adenine dinucleotide phosphate - reduced → (S)-3-hydroxybutanoyl-CoA(4-) + Nicotinamide adenine dinucleotide phosphate  (cytosol)
   Genes: (WY5_RS118090 or WP_000153116.1) or (WP_000153116.1 or WY5_RS118090)

5. succinate-semialdehyde dehydrogenase (NAD), reversible, EC 1.2.1.16, 1.2.1.24
   Water + Nicotinamide adenine dinucleotide + Succinic semialdehyde ⇌ 2 proton + Nicotinamide adenine dinucleotide - reduced + Succinate  (cytosol)
   Genes: WY5_RS115780

Subsystem: Butanoate metabolism